One subsystem of Model Exported from COBRA Toolbox (emilpaulitz/PCM), a genome-scale metabolic model of Arabidopsis thaliana: 5 reactions and 5 genes.

1. Phosphoglucomutase, EC 5.4.2.2
   beta-D-glucose 6-phosphate ⇌ Glucose 1-phosphate  (chloroplast)
   Genes: lcl_NC_033797.1_prot_XP_020261694.1_2759 or lcl_NC_033799.1_prot_XP_020268953.1_806 or lcl_NC_033801.1_prot_XP_020277160.1_3316
   KEGG R08639; MetaNetX MNXR145962

2. alpha-D-glucose 1,6-phosphomutase, EC 5.4.2.2
   2 H+, proton + Glucose 1-phosphate ⇌ D-Glucose 6-phosphate  (chloroplast)
   Genes: lcl_NC_033797.1_prot_XP_020261694.1_2759
   KEGG R08639; MetaNetX MNXR145962

3. UDP-glucose:alpha-D-galactose-1-phosphate uridylyltransferase, EC 2.7.7.12
   UDP-Glucose + alpha-D-Galactose 1-phosphate ⇌ UDP-alpha-D-galactose + 2 H+, proton + Glucose 1-phosphate  (chloroplast)
   Rhea 13989, 13990; KEGG R00955; MetaNetX MNXR152269
   Note: Evidence and GPR from Uniprot or BRENDA

4. UDPG epimerase, EC 5.1.3.2
   UDP-Glucose ⇌ UDP-alpha-D-galactose  (chloroplast)
   Rhea 22168, 22169; KEGG R00291; MetaNetX MNXR152254

5. ATP:alpha-D-galactose 1-phosphotransferase, EC 2.7.1.6
   Adenosine 5-triphosphate + H+, proton + alpha-D-Galactose ⇌ Adenosine 5-diphosphate + alpha-D-Galactose 1-phosphate  (chloroplast)
   Genes: Potri.008G102800 or Potri.010G148100
   Rhea 13553, 13554; KEGG R01092; MetaNetX MNXR198785
   Note: Evidence and GPR from Uniprot or BRENDA

Subsystem: MetaCyc:D-galactose degradation I (Leloir pathway)